# D-Amino acid metabolism - Prochlorococcus marinus MIT 9215
KEGG pathway pmh00470
Organism: Prochlorococcus marinus MIT 9215 (Prokaryotes > Bacteria > Cyanobacteriota > Prochlorococcus)
The steps and any description are KEGG's general ones. This genome's genes are matched to them by orthology.
Class: Metabolism > Metabolism of other amino acids

[Reactions]
  L-Alanine <=> D-Alanine (R00401, EC 5.1.1.1). Catalysed by alanine racemase: alr (P9215_17991).
  D-Alanine => D-Alanyl-D-alanine. ATP + 2 D-Alanine <=> ADP + Orthophosphate + D-Alanyl-D-alanine (R01150, EC 6.3.2.4). Catalysed by D-alanine-D-alanine ligase: ddlA (P9215_15351).
  D-Glutamine => D-Glutamate. D-Glutamine + H2O <=> D-Glutamate + Ammonia (R01579, EC 3.5.1.2). Catalysed by phosphoribosylformylglycinamidine synthase subunit PurQ / glutaminase: purL (P9215_08751).
  D-Glutamate => UDP-N-acetylmuramoyl-L-alanyl-D-glutamate. ATP + UDP-N-acetylmuramoyl-L-alanine + D-Glutamate <=> ADP + Orthophosphate + UDP-N-acetylmuramoyl-L-alanyl-D-glutamate (R02783, EC 6.3.2.9). Catalysed by UDP-N-acetylmuramoylalanine--D-glutamate ligase: murD (P9215_15941).
  L-Glutamate <=> D-Glutamate (R00260, EC 5.1.1.3). Catalysed by glutamate racemase: murI (P9215_06991).
  LL-2,6-Diaminoheptanedioate <=> meso-2,6-Diaminoheptanedioate (R02735, EC 5.1.1.7). Catalysed by diaminopimelate epimerase: dapF (P9215_10041).
  meso-2,6-Diaminoheptanedioate => L-Lysine. meso-2,6-Diaminoheptanedioate <=> L-Lysine + CO2 (R00451, EC 4.1.1.20). Catalysed by diaminopimelate decarboxylase: lysA (P9215_12261).
